Galactose metabolism in Escherichia coli KTE210
Subsystem of AGORA2 Escherichia coli KTE210, a genome-scale metabolic model of Escherichia coli KTE210, version 2.01. It holds 17 reactions and 23 genes.

- 6-Phospho-D-galactose <=> D-Tagatose 6-phosphate in the cytosol. galactose-6-phosphate isomerase (EC 5.3.1.26), encoded by WP_000151734.1 or A15U_RS19825.
- Galactitol 1-phosphate + NAD+ <=> H+ + NADH + D-Tagatose 6-phosphate in the cytosol. Galactitol-1-phosphate dehydrogenase (EC 1.1.1.251), encoded by (WP_000844220.1 or A15U_RS09615) or (A15U_RS09615 or WP_000844220.1).
- D-Galactonate => 2-Dehydro-3-deoxy-D-galactonate + H2O in the cytosol. galactonate dehydratase (EC 4.2.1.6), encoded by A15U_RS01480 or A15U_RS01480.
- 2-Dehydro-3-deoxy-D-galactonate + ATP => 2-Dehydro-3-deoxy-D-galactonate 6-phosphate + ADP + H+ in the cytosol. 2-dehydro-3-deoxygalactonokinase (EC 2.7.1.58), encoded by A15U_RS01470.
- 2-Dehydro-3-deoxy-D-galactonate 6-phosphate <=> Glyceraldehyde 3-phosphate + Pyruvate in the cytosol. 2-dehydro-3-deoxy-6-phosphogalactonate aldolase (EC 4.1.2.21), encoded by A15U_RS01475 or A15U_RS04970.
- D-Tagatose 1,6-biphosphate <=> Dihydroxyacetone phosphate + Glyceraldehyde 3-phosphate in the cytosol. Tagatose-bisphosphate aldolase (EC 4.1.2.40), encoded by A15U_RS04580.
- Galactitol 1-phosphate + NAD+ <=> L-Tagatose 6-phosphate + NADH in the cytosol. galactitol-1-phosphate:NAD+ oxidoreductase, encoded by WP_000844220.1 or A15U_RS09615.
- 3-Ketolactose + H2O <=> 3-Keto-beta-D-galactose + beta D-glucose in the cytosol. 3-Ketolactose galactohydrolase, encoded by WP_001542686.1 or A15U_RS18235.
- H2O + Lactose => D-Galactose + D-glucose in the cytosol. b-galactosidase (EC 3.2.1.23), encoded by (A15U_RS18235 or WP_001542686.1) or (WP_001542686.1 or A15U_RS18235).
- D-Galactose + H+ + NADH <=> galactitol + NAD+ in the cytosol. D-Galactose:NAD+ 1-oxidoreductase, encoded by WP_001058807.1.
- D-Galactose + H+ + NADPH <=> galactitol + NADP+ in the cytosol. D-Galactose:NADP+ 1-Oxidoreductase (EC 1.1.1.21), encoded by WP_001058807.1.
- ATP + D-Galactose => ADP + D-galactopyranose 1-phosphate + H+ in the cytosol. Galactokinase (EC 2.7.1.6), encoded by A15U_RS16165 or WP_000053415.1.
- D-galactopyranose 1-phosphate + H+ + UTP <=> Diphosphate + UDP-D-galactose(2-) in the cytosol. Galactose-1-Phosphate Uridylyltransferase (EC 2.7.7.10, 2.7.7.64), encoded by WP_000191531.1 or A15U_RS16160.
- UDPglucose <=> UDP-D-galactose(2-) in the cytosol. UDPglucose 4-Epimerase (EC 5.1.3.2), encoded by WP_001265443.1 or A15U_RS16155.
- D-galactopyranose 1-phosphate + UDPglucose <=> D-Glucose 1-phosphate + UDP-D-galactose(2-) in the cytosol. UDPglucose-Hexose-1-Phosphate Uridylyltransferase (EC 2.7.7.12), no gene assigned.
- D-Glucose 1-phosphate + H+ + UTP <=> Diphosphate + UDPglucose in the cytosol. UTP-Glucose-1-Phosphate Uridylyltransferase (EC 2.7.7.9), encoded by WP_000718995.1 or WP_000183060.1 or A15U_RS13680 or A15U_RS10030.
- 1,4-Lactone + H2O <=> 4-Hydroxyacid + H+ in the cytosol. 1,4-Lactone hydroxyacylhydrolase, encoded by WP_000635545.1.

Genes: A15U_RS01470, A15U_RS01475, A15U_RS04970, WP_001058807.1, WP_000151734.1, A15U_RS19825, A15U_RS01480, A15U_RS16165, WP_000053415.1, WP_000191531.1, A15U_RS16160, WP_000718995.1, WP_000183060.1, A15U_RS13680, A15U_RS10030, WP_000844220.1, A15U_RS09615, WP_001542686.1, A15U_RS18235, WP_000635545.1, A15U_RS04580, WP_001265443.1, A15U_RS16155